Generated by homology with MetaCyc database (JunGeng/Microbiota-D3): formaldehyde assimilation II (assimilatory RuMP Cycle)
Organism: Eubacterium limosum
8 reactions and 9 genes.

reaction | equation | compartment | EC | gene rule | PMID
6-phospho-3-hexuloisomerase | hexulose 6-phosphate ⇌ beta-D-fructofuranose 6-phosphate | system | 5.3.1.27 | hxlB [WP_038353584.1] | -
6-phosphofructokinase;6-phosphofructose kinase | ATP + beta-D-fructofuranose 6-phosphate → ADP + beta-D-fructose 1,6-bisphosphate + H+ | system | 2.7.1.11 | pfkA [WP_013381359.1] | -
fructose-bisphosphate aldolase;fructose-1,6-bisphosphate aldolase;D-fructose-1,6-bisphosphate D-glyceraldehyde-3-phosphate-lyase (glycerone-phosphate-forming);fructose bisphosphate aldolase;D-fructose 1,6-bisphosphate aldolase | beta-D-fructose 1,6-bisphosphate ⇌ glycerone phosphate + D-glyceraldehyde 3-phosphate | system | 4.1.2.13 | fba [WP_013379100.1] | -
transketolase;D-fructose 6-phosphate:D-glyceraldehyde-3-phosphate glycolaldehydetransferase | D-erythrose 4-phosphate + D-xylulose 5-phosphate ⇌ beta-D-fructofuranose 6-phosphate + D-glyceraldehyde 3-phosphate | system | 2.2.1.1 | B2M23_RS06005 [WP_038352503.1] or B2M23_RS06920 [WP_038353687.1] | -
transketolase;sedoheptulose-7-phosphate:D-glyceraldehyde-3-phosphate glycoaldehyde transferase | Sedoheptulose7-phosphate + D-glyceraldehyde 3-phosphate ⇌ ribose-5-phosphate + D-xylulose 5-phosphate | system | 2.2.1.1 | B2M23_RS06005 [WP_038352503.1] or B2M23_RS06920 [WP_038353687.1] | -
ribose-5-phosphate isomerase;ribose-5-phosphate isomerase A;ribose 5-phosphate isomerase | ribose-5-phosphate ⇌ D-ribulose 5-phosphate | system | 5.3.1.6 | rpiB [WP_038352495.1] | -
ribulose-phosphate 3-epimerase;ribulose phosphate 3-epimerase;pentose-5-phosphate 3-epimerase | D-ribulose 5-phosphate ⇌ D-xylulose 5-phosphate | system | 5.1.3.1 | B2M23_RS02795 [WP_038353254.1] or rpe [WP_038353588.1] or WP_081571084.1 | -
hexulose-6-phosphate synthase;3-hexulose-6-phosphate formaldehyde lyase | hexulose 6-phosphate ⇌ formaldehyde + D-ribulose 5-phosphate | system | 4.1.2.43 | hxlB [WP_038353584.1] | -

Genes: fba, pfkA, B2M23_RS06005, B2M23_RS06920, B2M23_RS02795, rpe, WP_081571084.1, rpiB, hxlB